Cardiolipin Biosynthesis CL(18:1(9Z)/18:1(9Z)/18:3(9Z,12Z,15Z)/20:4(8Z,11Z,14Z,17Z)) (SMP0099360, PW100383)

Organism: Drosophila melanogaster
Category: Metabolite Pathway / Metabolic

Description
Cardiolipin (CL) is an important component of the inner mitochondrial membrane where it constitutes about 20% of the total lipid composition. It is essential for the optimal function of numerous enzymes that are involved in mitochondrial energy metabolism (Wikipedia). Cardiolipin biosynthesis occurs mainly in the mitochondria, but there also exists an alternative synthesis route for CDP-diacylglycerol that takes place in the endoplasmic reticulum. This second route may supplement this pathway. All membrane-localized enzymes are coloured dark green in the image. First, dihydroxyacetone phosphate (or glycerone phosphate) from glycolysis is used by the cytosolic enzyme glycerol-3-phosphate dehydrogenase [NAD(+)] to synthesize sn-glycerol 3-phosphate. Second, the mitochondrial outer membrane enzyme glycerol-3-phosphate acyltransferase esterifies an acyl-group to the sn-1 position of sn-glycerol 3-phosphate to form 1-acyl-sn-glycerol 3-phosphate (lysophosphatidic acid or LPA). Third, the enzyme 1-acyl-sn-glycerol-3-phosphate acyltransferase converts LPA into phosphatidic acid (PA or 1,2-diacyl-sn-glycerol 3-phosphate) by esterifying an acyl-group to the sn-2 position of the glycerol backbone. PA is then transferred to the inner mitochondrial membrane to continue cardiolipin synthesis. Fourth, magnesium-dependent phosphatidate cytidylyltransferase catalyzes the conversion of PA into CDP-diacylglycerol. Fifth, CDP-diacylglycerol--glycerol-3-phosphate 3-phosphatidyltransferase synthesizes phosphatidylglycerophosphate (PGP). Sixth, phosphatidylglycerophosphatase and protein-tyrosine phosphatase dephosphorylates PGP to form phosphatidylglycerol (PG). Last, cardiolipin synthase catalyzes the synthesis of cardiolipin by transferring a phosphatidyl group from a second CDP-diacylglycerol to PG. It requires a divalent metal cation cofactor.

Proteins
Phosphatidate cytidylyltransferase (CdsA-RA, B6IDT4); BcDNA.GH07066 (mino, Q9Y137); 1-acyl-sn-glycerol-3-phosphate acyltransferase (Agpat1, Q9VYJ4); Glycerol-3-phosphate dehydrogenase [NAD(+)], cytoplasmic (Gpdh, Q9VML0); CDP-diacylglycerol--glycerol-3-phosphate 3-phosphatidyltransferase (PL D, Q9VE36); Phosphatidylglycerophosphatase and protein-tyrosine phosphatase 1 (PTPMT1, Q9VCI6); Probable cardiolipin synthase (CMP-forming) (CLS, Q9VBN4)

Metabolites
CDP-DG(18:1(9Z)/18:1(9Z)); CDP-DG(18:3(9Z,12Z,15Z)/20:4(8Z,11Z,14Z,17Z)); CL(18:1(9Z)/18:1(9Z)/18:3(9Z,12Z,15Z)/20:4(8Z,11Z,14Z,17Z)); Coenzyme A; Cytidine monophosphate; Cytidine triphosphate; Dihydroxyacetone phosphate; Glycerol 3-phosphate; Hydrogen Ion; LPA(18:1(9Z)/0:0); NAD; NADH; Oleoyl-CoA; PA(18:1(9Z)/18:1(9Z)); PG(18:1(9Z)/18:1(9Z)); PGP(18:1(9Z)/18:1(9Z)); Phosphate; Pyrophosphate; Water

Reactions
1. NADH + Dihydroxyacetone phosphate + Hydrogen Ion => NAD + Glycerol 3-phosphate; catalysed by Glycerol-3-phosphate dehydrogenase [NAD(+)], cytoplasmic (Gpdh)
2. Oleoyl-CoA + Glycerol 3-phosphate => Coenzyme A + LPA(18:1(9Z)/0:0); catalysed by BcDNA.GH07066 (mino)
3. LPA(18:1(9Z)/0:0) + Oleoyl-CoA => Coenzyme A + PA(18:1(9Z)/18:1(9Z)); catalysed by 1-acyl-sn-glycerol-3-phosphate acyltransferase (Agpat1)
4. Transport: PA(18:1(9Z)/18:1(9Z)) [Mitochondrial Outer Membrane] => PA(18:1(9Z)/18:1(9Z)) [Mitochondrial Inner Membrane]
5. Cytidine triphosphate + PA(18:1(9Z)/18:1(9Z)) => CDP-DG(18:1(9Z)/18:1(9Z)) + Pyrophosphate; catalysed by Phosphatidate cytidylyltransferase (CdsA-RA); EC 2.7.7.41
6. CDP-DG(18:1(9Z)/18:1(9Z)) + Glycerol 3-phosphate => Cytidine monophosphate + PGP(18:1(9Z)/18:1(9Z)); catalysed by CDP-diacylglycerol--glycerol-3-phosphate 3-phosphatidyltransferase (PL D); EC 2.7.8.5
7. Water + PGP(18:1(9Z)/18:1(9Z)) => PG(18:1(9Z)/18:1(9Z)) + Phosphate; catalysed by Phosphatidylglycerophosphatase and protein-tyrosine phosphatase 1 (PTPMT1)
8. CDP-DG(18:3(9Z,12Z,15Z)/20:4(8Z,11Z,14Z,17Z)) + PG(18:1(9Z)/18:1(9Z)) => Cytidine monophosphate + CL(18:1(9Z)/18:1(9Z)/18:3(9Z,12Z,15Z)/20:4(8Z,11Z,14Z,17Z)); catalysed by Probable cardiolipin synthase (CMP-forming) (CLS)

Linked pathways
Glycolysis via Dihydroxyacetone phosphate

References
PMID 21676256, PMID 22409430, PMID 21985965, PMID 10731132, PMID 12537568, PMID 12537572